Clostridium difficile 630 (csbl/Jenior_CdifficileGENRE_2021): genome-scale metabolic model of Clostridioides difficile 630
File iCdG791.sbml in the GitHub repository csbl/Jenior_CdifficileGENRE_2021.

The model has 1129 reactions, 1132 metabolites and 513 genes. Metabolites by compartment: cytosol 1034, extracellular 98.
The model file names no subsystems; reactions are grouped by the subsystem or pathway that their identifiers have in BiGG, VMH, KEGG or MetaCyc, so a group may be only a fragment of its pathway.

Subsystems (reactions, genes):
- Reactions with no subsystem: 277, 139
- Transport: 101, 55
- Exchange and demand reactions: 99, 0
- Purine metabolism: 51, 32
- Pyrimidine metabolism: 40, 35
- Arginine and proline metabolism: 22, 23
- Glycine, serine and threonine metabolism: 22, 26
- Glycolysis / Gluconeogenesis: 20, 18
- Cysteine and methionine metabolism: 19, 16
- Amino sugar and nucleotide sugar metabolism: 17, 13
- Nicotinate and nicotinamide metabolism: 15, 13
- Phenylalanine, tyrosine and tryptophan biosynthesis: 15, 12
- Alanine, aspartate and glutamate metabolism: 15, 23
- Histidine metabolism: 14, 12
- Porphyrin and chlorophyll metabolism: 14, 11
- Folate biosynthesis: 13, 8
- Terpenoid backbone biosynthesis: 13, 10
- One carbon pool by folate: 12, 8
- Pentose phosphate pathway: 12, 12
- Starch and sucrose metabolism: 11, 11
- Fatty acid biosynthesis: 11, 4
- Pantothenate and CoA biosynthesis: 10, 7
- Riboflavin metabolism: 10, 5
- Fructose and mannose metabolism: 10, 11
- Glyoxylate and dicarboxylate metabolism: 9, 6
- Propanoate metabolism: 9, 10
- Thiamine metabolism: 9, 6
- Pyruvate metabolism: 9, 7
- Butanoate metabolism: 9, 11
- Glycerophospholipid metabolism: 8, 8
- Naphthalene degradation: 8, 6
- Peptidoglycan biosynthesis: 7, 6
- Pentose and glucuronate interconversions: 7, 9
- Lysine biosynthesis: 7, 4
- Valine, leucine and isoleucine biosynthesis: 7, 4
- Phenylalanine metabolism: 7, 6
- Galactose metabolism: 7, 6
- Citrate cycle (TCA cycle): 7, 7
- Primary bile acid biosynthesis: 6, 25
- Fatty acid elongation: 6, 1
- Anthocyanin biosynthesis: 6, 1
- Valine, leucine and isoleucine degradation: 6, 3
- Vitamin B6 metabolism: 5, 5
- Methane metabolism: 4, 3
- Atrazine degradation: 4, 4
- Geraniol degradation: 4, 2
- D-Glutamine and D-glutamate metabolism: 4, 4
- beta-Alanine metabolism: 4, 4
- Glycerolipid metabolism: 4, 8
- Benzoate degradation: 3, 2
- Lysine degradation: 3, 4
- Limonene and pinene degradation: 3, 2
- Taurine and hypotaurine metabolism: 3, 5
- Phosphonate and phosphinate metabolism: 3, 2
- Nitrogen metabolism: 3, 3
- Fatty Acid Degradation: 3, 5
- Cyanoamino acid metabolism: 3, 6
- Inositol phosphate metabolism: 3, 4
- Carbon fixation in photosynthetic organisms: 3, 3
- Tyrosine metabolism: 3, 5
- Aminobenzoate degradation: 3, 2
- Polycyclic aromatic hydrocarbon degradation: 3, 2
- Drug metabolism - cytochrome P450: 3, 4
- Glutathione metabolism: 3, 6
- Biosynthesis of siderophore group nonribosomal peptides: 2, 3
- Sphingolipid metabolism: 2, 5
- Ether lipid metabolism: 2, 1
- Chloroalkane and chloroalkene degradation: 2, 4
- Ubiquinone and other terpenoid-quinone biosynthesis: 2, 0
- Tryptophan metabolism: 2, 1
- adenosylcobalamin biosynthesis II (aerobic): 2, 1
- Xylene degradation: 2, 1
- Zeatin biosynthesis: 2, 1
- long-chain fatty acid activation: 2, 1
- Drug metabolism - other enzymes: 2, 2
- thiocyanate degradation II: 1, 1
- S-adenosyl-L-methionine cycle I: 1, 1
- superpathway of purines degradation in plants: 1, 1
- Ethylbenzene degradation: 1, 1
- (aminomethyl)phosphonate degradation: 1, 1
- pyruvate fermentation to opines: 1, 1
- 2-O-alpha-mannosyl-D-glycerate degradation: 1, 2
- Carbon fixation pathways in prokaryotes: 1, 1
- fructan biosynthesis: 1, 1
- citrate lyase activation: 1, 1
- Clavulanic acid biosynthesis: 1, 1
- acetyl-CoA fermentation to butanoate II: 1, 1
- Lipoic acid metabolism: 1, 3
- succinoglycan biosynthesis: 1, 1
- Indole alkaloid biosynthesis: 1, 1
- DDT degradation: 1, 1
- superpathway of chorismate metabolism: 1, 0
- Flavone and flavonol biosynthesis: 1, 1
- rubber biosynthesis: 1, 2
- sophoraflavanone G biosynthesis: 1, 1
- Tropane, piperidine and pyridine alkaloid biosynthesis: 1, 1
- galactitol degradation: 1, 4
- superpathway of phospholipid biosynthesis II (plants): 1, 1
- ATP biosynthesis: 1, 0
- D-Alanine metabolism: 1, 0
- Dioxin degradation: 1, 1
- Caprolactam degradation: 1, 1
- Lipopolysaccharide biosynthesis: 1, 1
- superpathway of methylglyoxal degradation: 1, 1
- aerobic respiration I (cytochrome c): 1, 2
- acetoin degradation: 1, 4
- ophiobolin F biosynthesis: 1, 1
- Synthesis and degradation of ketone bodies: 1, 1
- Metabolism of xenobiotics by cytochrome P450: 1, 4
- Ascorbate and aldarate metabolism: 1, 1
- Glycosphingolipid biosynthesis - ganglio series: 1, 1
- Retinol metabolism: 1, 4
- vicianin bioactivation: 1, 4
- L-lysine biosynthesis V: 1, 1
- Sesquiterpenoid and triterpenoid biosynthesis: 1, 1
- sedoheptulose bisphosphate bypass: 1, 1
- Polyketide sugar unit biosynthesis: 1, 1
- L-cysteine degradation III: 1, 1
- Monoterpenoid biosynthesis: 1, 1
- 2'-deoxymugineic acid phytosiderophore biosynthesis: 1, 1
- NAD de novo biosynthesis IV (anaerobic): 1, 1
- L-alanine degradation II (to D-lactate): 1, 1
- pyrimidine deoxyribonucleosides degradation: 1, 1
- L-tyrosine degradation IV (to 4-methylphenol): 1, 2
- L-isoleucine degradation I: 1, 0
- trehalose biosynthesis I: 1, 0
- L-lysine biosynthesis I: 1, 0
- vancomycin resistance I: 1, 0
- poly(ribitol phosphate) wall teichoic acid biosynthesis I (B. subtilis): 1, 0
- Toluene degradation: 1, 0
- enterobacterial common antigen biosynthesis: 1, 0

Biomass reaction Biomass Reaction: 0.2 Cell Wall polymer + 0.2 Cofactor Pool + 20 H2O + 20 ATP + 0.05 Lipid + 0.4 Protein biosynthesis + 0.05 DNA replication + 0.15 RNA transcription => 20 ADP + 20 Phosphate + Biomass